Metabolic pathways - Gemella morbillorum (part 2 of 3)
KEGG pathway gmo01100
Organism: Gemella morbillorum (Prokaryotes > Bacteria > Bacilli > Gemella)
Genes are placed on KEGG's reference pathway by orthology. The organism may not use every step.

Pyrimidine deoxyribonucleotide biosynthesis, UDP => dTTP (module M00938, partly present)
(1) UDP <=> dUDP. Reaction R02018 (nrdE, nrdF), as in step 7 of module M00053.
(2) dUDP <=> dUTP. Reaction R02331. No gene is listed for this step.
(3) dUTP <=> dUMP. Reaction R02100. No gene is listed for this step.
(4) dUMP <=> dTMP. dUMP + 5,10-Methylenetetrahydrofolate <=> Dihydrofolate + dTMP (R02101, EC 2.1.1.45). Catalysed by thymidylate synthase: thyA (NCTC11323_00862).
(5) dTMP <=> dTDP. ATP + dTMP <=> ADP + dTDP (R02094, EC 2.7.4.9). Catalysed by dTMP kinase: tmk (NCTC11323_00708).
(6) dTDP <=> dTTP. Reaction R02093. No gene is listed for this step.

C4-dicarboxylic acid cycle, NADP - malic enzyme type (module M00172, partly present)
(1) Phosphoenolpyruvate <=> Oxaloacetate. Orthophosphate + Oxaloacetate <=> H2O + Phosphoenolpyruvate + CO2 (R00345, EC 4.1.1.31). Catalysed by phosphoenolpyruvate carboxylase: ppc (NCTC11323_01031).
(2) Oxaloacetate <=> (S)-Malate. Reaction R00343. No gene is listed for this step.
(3) (S)-Malate <=> Pyruvate + CO2. Reaction R00216. No gene is listed for this step.
(4) Pyruvate <=> Phosphoenolpyruvate. ATP + Pyruvate + Orthophosphate <=> AMP + Phosphoenolpyruvate + Diphosphate (R00206, EC 2.7.9.1). Catalysed by pyruvate, orthophosphate dikinase: ppdK (NCTC11323_01261).

Glycogen degradation, glycogen => glucose-6P (module M00855, partly present)
(1) Starch <=> D-Glucose 1-phosphate. Starch + Orthophosphate <=> Amylose + D-Glucose 1-phosphate (R02111, EC 2.4.1.1). Catalysed by glycogen phosphorylase: malP_1 (NCTC11323_01024), malP_2 (NCTC11323_01254); 4-alpha-glucanotransferase: malQ (NCTC11323_01255).
(2) D-Glucose 1-phosphate <=> D-Glucose 6-phosphate (R08639, EC 5.4.2.2). Catalysed by phosphoglucomutase: pgcA (NCTC11323_01232).

Guanine ribonucleotide degradation, GMP => Urate (module M00959, partly present)
(1) GMP <=> Guanosine. Reaction R01227. No gene is listed for this step.
(2) Guanosine <=> Guanine. Guanosine + Orthophosphate <=> Guanine + alpha-D-Ribose 1-phosphate (R02147, EC 2.4.2.1). Catalysed by purine-nucleoside phosphorylase: punA (NCTC11323_00124); purine-nucleoside phosphorylase: deoD (NCTC11323_01233); purine-nucleoside/S-methyl-5'-thioadenosine phosphorylase / adenosine deaminase: NCTC11323_00103.
(3) Guanine <=> Xanthine. Guanine + H2O <=> Xanthine + Ammonia (R01676, EC 3.5.4.3). Catalysed by guanine deaminase: guaD (NCTC11323_00595).
(4) Xanthine <=> Urate. Reaction R02103 or R02107. No gene is listed for this step.

Further reactions
(3R)-3-Hydroxybutanoyl-[acyl-carrier protein] <=> But-2-enoyl-[acyl-carrier protein]. (3R)-3-Hydroxybutanoyl-[acyl-carrier protein] <=> But-2-enoyl-[acyl-carrier protein] + H2O (R04428, EC 4.2.1.59). Catalysed by 3-hydroxyacyl-[acyl-carrier-protein] dehydratase: fabZ (NCTC11323_01163).
(3R)-3-Hydroxyhexanoyl-[acyl-carrier protein] <=> trans-Hex-2-enoyl-[acp]. (3R)-3-Hydroxyhexanoyl-[acyl-carrier protein] <=> trans-Hex-2-enoyl-[acp] + H2O (R04954, EC 4.2.1.59). Catalysed by 3-hydroxyacyl-[acyl-carrier-protein] dehydratase: fabZ.
(3R)-3-Hydroxyoctanoyl-[acyl-carrier protein] <=> trans-Oct-2-enoyl-[acp]. (3R)-3-Hydroxyoctanoyl-[acyl-carrier protein] <=> trans-Oct-2-enoyl-[acp] + H2O (R04537, EC 4.2.1.59). Catalysed by 3-hydroxyacyl-[acyl-carrier-protein] dehydratase: fabZ.
(3R)-3-Hydroxydecanoyl-[acyl-carrier protein] <=> trans-Dec-2-enoyl-[acp]. (3R)-3-Hydroxydecanoyl-[acyl-carrier protein] <=> trans-Dec-2-enoyl-[acp] + H2O (R04535, EC 4.2.1.59). Catalysed by 3-hydroxyacyl-[acyl-carrier-protein] dehydratase: fabZ.
(3R)-3-Hydroxydodecanoyl-[acyl-carrier protein] <=> trans-Dodec-2-enoyl-[acp]. (3R)-3-Hydroxydodecanoyl-[acyl-carrier protein] <=> trans-Dodec-2-enoyl-[acp] + H2O (R04965, EC 4.2.1.59). Catalysed by 3-hydroxyacyl-[acyl-carrier-protein] dehydratase: fabZ.
(3R)-3-Hydroxytetradecanoyl-[acyl-carrier protein] <=> trans-Tetradec-2-enoyl-[acp]. (3R)-3-Hydroxytetradecanoyl-[acyl-carrier protein] <=> trans-Tetradec-2-enoyl-[acp] + H2O (R04568, EC 4.2.1.59). Catalysed by 3-hydroxyacyl-[acyl-carrier-protein] dehydratase: fabZ.
(3R)-3-Hydroxypalmitoyl-[acyl-carrier protein] <=> trans-Hexadec-2-enoyl-[acp]. (3R)-3-Hydroxypalmitoyl-[acyl-carrier protein] <=> trans-Hexadec-2-enoyl-[acp] + H2O (R04544, EC 4.2.1.59). Catalysed by 3-hydroxyacyl-[acyl-carrier-protein] dehydratase: fabZ.
3-Oxohexanoyl-CoA <=> Butanoyl-CoA + Acetyl-CoA. Acetyl-CoA + Butanoyl-CoA <=> CoA + 3-Oxohexanoyl-CoA (R01177, EC 2.3.1.9). Catalysed by acetyl-CoA C-acetyltransferase: thlA.
Catechol <=> 2-Hydroxymuconate semialdehyde. Catechol + Oxygen <=> 2-Hydroxymuconate semialdehyde (R00816, EC 1.13.11.2). Catalysed by catechol 2,3-dioxygenase: catE (NCTC11323_00205).
Acetaldehyde <=> Acetyl-CoA. Acetaldehyde + CoA + NAD+ <=> Acetyl-CoA + NADH + H+ (R00228, EC 1.2.1.10). Catalysed by acetaldehyde dehydrogenase / alcohol dehydrogenase: adhE (NCTC11323_01229).
4-Methylcatechol <=> 2-Hydroxy-5-methyl-cis,cis-muconic semialdehyde. 4-Methylcatechol + Oxygen <=> 2-Hydroxy-5-methyl-cis,cis-muconic semialdehyde (R05295, EC 1.13.11.2). Catalysed by catechol 2,3-dioxygenase: catE.
Succinyl-CoA <=> 2-Oxoglutarate. 2 Reduced ferredoxin + Succinyl-CoA + CO2 + 2 H+ <=> 2 Oxidized ferredoxin + 2-Oxoglutarate + CoA (R01197, EC 1.2.7.11, 1.2.7.3). Catalysed by 2-oxoglutarate/2-oxoacid ferredoxin oxidoreductase subunit alpha: NCTC11323_00409; 2-oxoglutarate/2-oxoacid ferredoxin oxidoreductase subunit beta: porB.
5'-Methylthioadenosine <=> 5-Methylthio-D-ribose. 5'-Methylthioadenosine + H2O <=> Adenine + 5-Methylthio-D-ribose (R01401, EC 3.2.2.9). Catalysed by adenosylhomocysteine nucleosidase: mtnN.
5'-Methylthioadenosine <=> S-Methyl-5-thio-D-ribose 1-phosphate. 5'-Methylthioadenosine + Orthophosphate <=> Adenine + S-Methyl-5-thio-D-ribose 1-phosphate (R01402, EC 2.4.2.28). Catalysed by purine-nucleoside/S-methyl-5'-thioadenosine phosphorylase / adenosine deaminase: NCTC11323_00103.
3-Methyl-2-oxobutanoic acid <=> L-Valine. L-Valine + 2-Oxoglutarate <=> 3-Methyl-2-oxobutanoic acid + L-Glutamate (R01214, EC 2.6.1.42). Catalysed by branched-chain amino acid aminotransferase: ilvK (NCTC11323_00707).
(S)-3-Methyl-2-oxopentanoic acid <=> L-Isoleucine. L-Isoleucine + 2-Oxoglutarate <=> (S)-3-Methyl-2-oxopentanoic acid + L-Glutamate (R02199, EC 2.6.1.42). Catalysed by branched-chain amino acid aminotransferase: ilvK.
D-Fructose 6-phosphate <=> D-Fructose 1,6-bisphosphate. ATP + D-Fructose 6-phosphate <=> ADP + D-Fructose 1,6-bisphosphate (R00756, EC 2.7.1.11). Catalysed by 6-phosphofructokinase 1: pfkA (NCTC11323_01617).
CTP + D-Ribitol 5-phosphate <=> CDP-ribitol. CTP + D-Ribitol 5-phosphate <=> Diphosphate + CDP-ribitol (R02921, EC 2.7.7.40). Catalysed by D-ribitol-5-phosphate cytidylyltransferase: ispD2 (NCTC11323_00089).
Chorismate <=> Isochorismate (R01717, EC 5.4.4.2). Catalysed by menaquinone-specific isochorismate synthase: NCTC11323_01208.
D-Glycerate <=> 2-Phospho-D-glycerate. D-Glycerate + ATP <=> 2-Phospho-D-glycerate + ADP (R08572, EC 2.7.1.165). Catalysed by glycerate 2-kinase: glxK (NCTC11323_00925).
L-Glutamate <=> L-Glutamyl-tRNA(Glu). tRNA(Glu) + L-Glutamate + ATP <=> L-Glutamyl-tRNA(Glu) + Diphosphate + AMP (R05578, EC 6.1.1.24). Catalysed by nondiscriminating glutamyl-tRNA synthetase: gltX (NCTC11323_00748).
Protoporphyrinogen IX <=> Protoporphyrin. Protoporphyrinogen IX + 3 Oxygen <=> Protoporphyrin + 3 Hydrogen peroxide (R03222, EC 1.3.3.4). Catalysed by protoporphyrinogen/coproporphyrinogen III oxidase: hemY (NCTC11323_01085).
Glycine <=> Ammonia. Glycine + Tetrahydrofolate + NAD+ <=> 5,10-Methylenetetrahydrofolate + Ammonia + CO2 + NADH + H+ (R01221, EC 1.4.1.27). Catalysed by dihydrolipoyl dehydrogenase: NCTC11323_01401.
3-Hydroxyglutaryl-[acp] methyl ester <=> Enoylglutaryl-[acp] methyl ester. 3-Hydroxyglutaryl-[acp] methyl ester <=> Enoylglutaryl-[acp] methyl ester + H2O (R10117, EC 4.2.1.59). Catalysed by 3-hydroxyacyl-[acyl-carrier-protein] dehydratase: fabZ.
3-Hydroxypimeloyl-[acp] methyl ester <=> Enoylpimeloyl-[acp] methyl ester. 3-Hydroxypimeloyl-[acp] methyl ester <=> Enoylpimeloyl-[acp] methyl ester + H2O (R10121, EC 4.2.1.59). Catalysed by 3-hydroxyacyl-[acyl-carrier-protein] dehydratase: fabZ.
Uridine <=> alpha-D-Ribose 1-phosphate. Uridine + Orthophosphate <=> Uracil + alpha-D-Ribose 1-phosphate (R01876, EC 2.4.2.2). Catalysed by pyrimidine-nucleoside phosphorylase: pdp (NCTC11323_00613).
Riboflavin <=> FMN. ATP + Riboflavin <=> ADP + FMN (R00549, EC 2.7.1.26). Catalysed by riboflavin kinase / FMN adenylyltransferase: ribF (NCTC11323_00619).
FMN <=> FAD. ATP + FMN <=> Diphosphate + FAD (R00161, EC 2.7.7.2). Catalysed by riboflavin kinase / FMN adenylyltransferase: ribF.
Adenylyl-[sulfur-carrier protein] <=> Thiocarboxy-[sulfur-carrier protein]. [Enzyme]-S-sulfanylcysteine + Adenylyl-[sulfur-carrier protein] + Reduced acceptor <=> AMP + Thiocarboxy-[sulfur-carrier protein] + [Enzyme]-cysteine + Acceptor (R07461, EC 2.8.1.4). Catalysed by tRNA uracil 4-sulfurtransferase: thiI (NCTC11323_00830).
4-Amino-5-hydroxymethyl-2-methylpyrimidine diphosphate + 2-(2-Carboxy-4-methylthiazol-5-yl)ethyl phosphate <=> Thiamin monophosphate. 4-Amino-5-hydroxymethyl-2-methylpyrimidine diphosphate + 2-(2-Carboxy-4-methylthiazol-5-yl)ethyl phosphate <=> Thiamin monophosphate + Diphosphate + CO2 (R10712, EC 2.5.1.3). Catalysed by thiamine-phosphate pyrophosphorylase: thiE.
1,4-Dihydroxy-2-naphthoate + all-trans-Polyprenyl diphosphate <=> Demethylmenaquinol. all-trans-Polyprenyl diphosphate + 1,4-Dihydroxy-2-naphthoate <=> Demethylmenaquinol + Diphosphate + CO2 (R10757, EC 2.5.1.74). Catalysed by 1,4-dihydroxy-2-naphthoate polyprenyltransferase: menA (NCTC11323_00292).
Coproporphyrinogen III <=> Coproporphyrin III. Coproporphyrinogen III + 3 Oxygen <=> Coproporphyrin III + 3 Hydrogen peroxide (R04178, EC 1.3.3.15). Catalysed by protoporphyrinogen/coproporphyrinogen III oxidase: hemY.
Nicotinate D-ribonucleotide <=> Deamino-NAD+. ATP + Nicotinate D-ribonucleotide <=> Diphosphate + Deamino-NAD+ (R03005, EC 2.7.7.1, 2.7.7.18). Catalysed by nicotinate-nucleotide adenylyltransferase: nadD (NCTC11323_00402); HTH-type transcriptional regulator, transcriptional repressor of NAD biosynthesis genes: nadR (NCTC11323_00500).
Deamino-NAD+ <=> NAD+. ATP + Deamino-NAD+ + Ammonia <=> AMP + Diphosphate + NAD+ (R00189, EC 6.3.1.5). Catalysed by NAD+ synthase: nadE (NCTC11323_00178).
L-Leucine <=> 4-Methyl-2-oxopentanoate. L-Leucine + 2-Oxoglutarate <=> 4-Methyl-2-oxopentanoate + L-Glutamate (R01090, EC 2.6.1.42). Catalysed by branched-chain amino acid aminotransferase: ilvK.
D-Fructose 6-phosphate <=> D-Mannose 6-phosphate. D-Mannose 6-phosphate <=> D-Fructose 6-phosphate (R00772, EC 5.3.1.8). Catalysed by mannose-6-phosphate isomerase: gmuF (NCTC11323_01671).
Oxaloacetate <=> L-Aspartate. L-Aspartate + 2-Oxoglutarate <=> Oxaloacetate + L-Glutamate (R00355, EC 2.6.1.1). Catalysed by aspartate aminotransferase: patA (NCTC11323_00845).
Anthraniloyl-CoA <=> 2-Methylquinolin-4-ol. Anthraniloyl-CoA + 2 Malonyl-CoA <=> 2-Methylquinolin-4-ol + 3 CO2 + 3 CoA (R12049, EC 2.3.1.-). Catalysed by acyl carrier protein: acpP (NCTC11323_00695).
2-Dehydropantoate <=> (R)-Pantoate. (R)-Pantoate + NADP+ <=> 2-Dehydropantoate + NADPH + H+ (R02472, EC 1.1.1.169). Catalysed by 2-dehydropantoate 2-reductase: panE (NCTC11323_01109).
5,10-Methylenetetrahydrofolate <=> 5-Methyltetrahydrofolate. 5-Methyltetrahydrofolate + NAD+ <=> 5,10-Methylenetetrahydrofolate + NADH + H+ (R07168, EC 1.5.1.54). Catalysed by methionine synthase / methylenetetrahydrofolate reductase (NADH): metH.
Adenosine <=> Inosine. Adenosine + H2O <=> Inosine + Ammonia (R01560, EC 3.5.4.4). Catalysed by purine-nucleoside/S-methyl-5'-thioadenosine phosphorylase / adenosine deaminase: NCTC11323_00103.
Inosine <=> Hypoxanthine. Inosine + Orthophosphate <=> Hypoxanthine + alpha-D-Ribose 1-phosphate (R01863, EC 2.4.2.1). Catalysed by purine-nucleoside phosphorylase: punA; purine-nucleoside phosphorylase: deoD; purine-nucleoside/S-methyl-5'-thioadenosine phosphorylase / adenosine deaminase: NCTC11323_00103.
Thiamin monophosphate <=> Thiamine. Thiamin monophosphate + H2O <=> Thiamine + Orthophosphate (R02135, EC 3.1.3.100). Catalysed by ribosome biogenesis GTPase / thiamine phosphate phosphatase: rsgA (NCTC11323_01020).
Thiamine <=> Thiamin diphosphate. ATP + Thiamine <=> AMP + Thiamin diphosphate (R00619, EC 2.7.6.2). Catalysed by thiamine pyrophosphokinase: thiN (NCTC11323_01018).
2-trans,6-trans-Farnesal <=> Farnesoic acid. 2-trans,6-trans-Farnesal + NAD+ + H2O <=> Farnesoic acid + NADH + H+ (R08146, EC 1.2.1.3). Catalysed by aldehyde dehydrogenase (NAD+): aldA_1 (NCTC11323_00755).
Ammonia <=> L-Glutamine. ATP + L-Glutamate + Ammonia <=> ADP + Orthophosphate + L-Glutamine (R00253, EC 6.3.1.2). Catalysed by glutamine synthetase: glnA (NCTC11323_01134).
L-Tyrosine <=> 3-(4-Hydroxyphenyl)pyruvate. L-Tyrosine + 2-Oxoglutarate <=> 3-(4-Hydroxyphenyl)pyruvate + L-Glutamate (R00734, EC 2.6.1.1). Catalysed by aspartate aminotransferase: patA.
O-Phospho-L-homoserine <=> L-Threonine. O-Phospho-L-homoserine + H2O <=> L-Threonine + Orthophosphate (R01466, EC 4.2.3.1). Catalysed by threonine synthase: thrC (NCTC11323_00298).
Reduced FMN <=> FMN. Reduced FMN + NAD+ <=> FMN + NADH + H+ (R05705, EC 1.5.1.39). Catalysed by FMN reductase [NAD(P)H]: nfrA2 (NCTC11323_00788).
L-Serine <=> Pyruvate. L-Serine <=> Pyruvate + Ammonia (R00220, EC 4.3.1.17). Catalysed by L-serine dehydratase: sdhB (NCTC11323_00690), sdhA (NCTC11323_00691).
3-Aminopropanal <=> beta-Alanine. 3-Aminopropanal + NAD+ + H2O <=> beta-Alanine + NADH + H+ (R00904, EC 1.2.1.3). Catalysed by aldehyde dehydrogenase (NAD+): aldA_1.
L-Glutamate + L-Cysteine <=> gamma-L-Glutamyl-L-cysteine. ATP + L-Glutamate + L-Cysteine <=> ADP + Orthophosphate + gamma-L-Glutamyl-L-cysteine (R00894, EC 6.3.2.2). Catalysed by glutamate---cysteine ligase / glutathione synthase: gshAB (NCTC11323_01433).
S-Adenosyl-L-methionine <=> S-Adenosyl-L-homocysteine. S-Adenosyl-L-methionine + DNA cytosine <=> S-Adenosyl-L-homocysteine + 5-Methylcytosine in DNA (R04858, EC 2.1.1.37). Catalysed by DNA (cytosine-5)-methyltransferase 1: haeIIIM_1 (NCTC11323_00777), haeIIIM_2 (NCTC11323_00780), hhaIM (NCTC11323_01302).
N4-Acetylaminobutanal <=> 4-Acetamidobutanoate. N4-Acetylaminobutanal + NAD+ + H2O <=> 4-Acetamidobutanoate + NADH + H+ (R05050, EC 1.2.1.3). Catalysed by aldehyde dehydrogenase (NAD+): aldA_1.
(S)-1-Pyrroline-5-carboxylate <=> L-Proline. L-Proline + NADP+ <=> (S)-1-Pyrroline-5-carboxylate + NADPH + H+ (R01251, EC 1.5.1.2). Catalysed by pyrroline-5-carboxylate reductase: proC (NCTC11323_00069).
Dihydrolipoylprotein <=> Lipoylprotein. Dihydrolipoylprotein + NAD+ <=> Lipoylprotein + NADH + H+ (R03815, EC 1.8.1.4). Catalysed by dihydrolipoyl dehydrogenase: NCTC11323_01401.
UDP-alpha-D-galactose <=> UDP-glucose. UDP-glucose <=> UDP-alpha-D-galactose (R00291, EC 5.1.3.2). Catalysed by UDP-glucose 4-epimerase: galE (NCTC11323_00098).
1-Acyl-sn-glycerol 3-phosphate <=> Phosphatidate. Phosphatidate + CoA <=> 1-Acyl-sn-glycerol 3-phosphate + Acyl-CoA (R02241, EC 2.3.1.51). Catalysed by 1-acyl-sn-glycerol-3-phosphate acyltransferase: plsC (NCTC11323_00827).
2,5-Dioxopentanoate <=> 2-Oxoglutarate. 2,5-Dioxopentanoate + NADP+ + H2O <=> 2-Oxoglutarate + NADPH + H+ (R00264, EC 1.2.1.3). Catalysed by aldehyde dehydrogenase (NAD+): aldA_1.
(S)-1-Pyrroline-5-carboxylate <=> L-Proline. L-Proline + NAD+ <=> (S)-1-Pyrroline-5-carboxylate + NADH + H+ (R01248, EC 1.5.1.2). Catalysed by pyrroline-5-carboxylate reductase: proC.
Chorismate <=> Prephenate (R01715, EC 5.4.99.5). Catalysed by chorismate mutase: NCTC11323_00470.
Phenylpyruvate <=> L-Phenylalanine. L-Phenylalanine + 2-Oxoglutarate <=> Phenylpyruvate + L-Glutamate (R00694, EC 2.6.1.1). Catalysed by aspartate aminotransferase: patA.
alpha-D-Glucose 6-phosphate <=> D-Glucose 1-phosphate. D-Glucose 1-phosphate <=> alpha-D-Glucose 6-phosphate (R00959, EC 5.4.2.2). Catalysed by phosphoglucomutase: pgcA.
UDP-2-acetamido-4-dehydro-2,6-dideoxyglucose <=> UDP-2-acetamido-4-amino-2,4,6-trideoxy-D-galactose. UDP-2-acetamido-4-dehydro-2,6-dideoxyglucose + L-Glutamate <=> UDP-2-acetamido-4-amino-2,4,6-trideoxy-D-galactose + 2-Oxoglutarate (R13442, EC 2.6.1.-). Catalysed by UDP-4-amino-4,6-dideoxy-N-acetyl-beta-L-altrosamine / UDP-2-acetamido-4-dehydro-2,6-dideoxyglucose transaminase: arnB (NCTC11323_00078).
gamma-L-Glutamyl-L-cysteine <=> Glutathione. ATP + gamma-L-Glutamyl-L-cysteine + Glycine <=> ADP + Orthophosphate + Glutathione (R00497, EC 6.3.2.3). Catalysed by glutamate---cysteine ligase / glutathione synthase: gshAB.
D-Ribose 5-phosphate <=> 5-Phospho-alpha-D-ribose 1-diphosphate. ATP + D-Ribose 5-phosphate <=> AMP + 5-Phospho-alpha-D-ribose 1-diphosphate (R01049, EC 2.7.6.1). Catalysed by ribose-phosphate pyrophosphokinase: prs (NCTC11323_00597).
2-Oxoadipate <=> Glutaryl-CoA. 2-Oxoadipate + CoA + NAD+ <=> Glutaryl-CoA + CO2 + NADH + H+ (R01933, EC 1.2.1.-). Catalysed by dihydrolipoyl dehydrogenase: NCTC11323_01401.
(3R)-3-Hydroxyoctadecanoyl-[acyl-carrier protein] <=> (2E)-Octadecenoyl-[acp]. (3R)-3-Hydroxyoctadecanoyl-[acyl-carrier protein] <=> (2E)-Octadecenoyl-[acp] + H2O (R07764, EC 2.3.1.-, 4.2.1.-). Catalysed by 3-hydroxyacyl-[acyl-carrier-protein] dehydratase: fabZ.
Octanoic acid <=> [Lipoyl-carrier protein E2]-N6-octanoyl-L-lysine. ATP + Octanoic acid + Lipoyl-carrier protein E2 <=> [Lipoyl-carrier protein E2]-N6-octanoyl-L-lysine + AMP + Diphosphate (R12429, EC 6.3.1.20). Catalysed by lipoate---protein ligase: lplJ (NCTC11323_01396).
CoA <=> Acyl-carrier protein. CoA + Apo-[acyl-carrier protein] <=> Adenosine 3',5'-bisphosphate + Acyl-carrier protein (R01625, EC 2.7.8.7). Catalysed by holo-[acyl-carrier protein] synthase: acpS (NCTC11323_00744).
Propanoyl-CoA <=> Propanoyl phosphate. Propanoyl-CoA + Orthophosphate <=> Propanoyl phosphate + CoA (R00921, EC 2.3.1.8). Catalysed by phosphate acetyltransferase: pta.
L-Glutamate <=> L-Glutamine. L-Glutamine + H2O <=> L-Glutamate + Ammonia (R00256, EC 6.3.5.5). Catalysed by carbamoyl-phosphate synthase large subunit: carB; carbamoyl-phosphate synthase small subunit: carA.
L-Glutamate <=> D-Glutamate (R00260, EC 5.1.1.3). Catalysed by glutamate racemase: murI (NCTC11323_00879).
2-Oxoglutarate <=> L-Glutamate. L-Glutamate + NAD+ + H2O <=> 2-Oxoglutarate + Ammonia + NADH + H+ (R00243, EC 1.4.1.2). Catalysed by glutamate dehydrogenase: NCTC11323_01242.
(4R)-4-Hydroxy-2-oxoglutarate <=> L-erythro-4-Hydroxyglutamate. L-erythro-4-Hydroxyglutamate + 2-Oxoglutarate <=> (4R)-4-Hydroxy-2-oxoglutarate + L-Glutamate (R05052, EC 2.6.1.1). Catalysed by aspartate aminotransferase: patA.
Glycolaldehyde <=> Glycolate. Glycolaldehyde + NAD+ + H2O <=> Glycolate + NADH + H+ (R01333, EC 1.2.1.21). Catalysed by lactaldehyde dehydrogenase / glycolaldehyde dehydrogenase: aldA_2 (NCTC11323_01480).
Acetaldehyde <=> Acetate. Acetaldehyde + NAD+ + H2O <=> Acetate + NADH + H+ (R00710, EC 1.2.1.3). Catalysed by aldehyde dehydrogenase (NAD+): aldA_1.
Methylglyoxal <=> Pyruvate. Methylglyoxal + NAD+ + H2O <=> Pyruvate + NADH + H+ (R00203, EC 1.2.1.22). Catalysed by lactaldehyde dehydrogenase / glycolaldehyde dehydrogenase: aldA_2.
Pyruvate <=> Acetyl-CoA. Acetyl-CoA + Formate <=> CoA + Pyruvate (R00212, EC 2.3.1.54). Catalysed by formate C-acetyltransferase: pflB (NCTC11323_01193).
Pyruvate <=> (S)-Lactate. (S)-Lactate + NAD+ <=> Pyruvate + NADH + H+ (R00703, EC 1.1.1.27). Catalysed by L-lactate dehydrogenase: ldh (NCTC11323_00004).
Pyruvate <=> (R)-Lactate. (R)-Lactate + NAD+ <=> Pyruvate + NADH + H+ (R00704, EC 1.1.1.28). Catalysed by D-lactate dehydrogenase: NCTC11323_01615.
Pyruvate <=> L-Cysteine. L-Cysteine + H2O <=> Hydrogen sulfide + Pyruvate + Ammonia (R00782, EC 4.4.1.13). Catalysed by cysteine-S-conjugate beta-lyase: patB.
L-Cystine <=> Thiocysteine. L-Cystine + H2O <=> Pyruvate + Ammonia + Thiocysteine (R02408, EC 4.4.1.13). Catalysed by cysteine-S-conjugate beta-lyase: patB.
L-Cysteate <=> 3-Sulfopyruvate. L-Cysteate + 2-Oxoglutarate <=> 3-Sulfopyruvate + L-Glutamate (R02433, EC 2.6.1.1). Catalysed by aspartate aminotransferase: patA.
D-Alanine <=> D-Alanyl-D-alanine. ATP + 2 D-Alanine <=> ADP + Orthophosphate + D-Alanyl-D-alanine (R01150, EC 6.3.2.4). Catalysed by D-alanine-D-alanine ligase: ddl (NCTC11323_00758).
D-Alanine <=> O-D-Alanyl-poly(ribitol phosphate). ATP + D-Alanine + Poly(ribitol phosphate) <=> AMP + Diphosphate + O-D-Alanyl-poly(ribitol phosphate) (R02718, EC 6.1.1.13). Catalysed by D-alanine--poly(phosphoribitol) ligase subunit 1: dltA (NCTC11323_00555); D-alanine--poly(phosphoribitol) ligase subunit 2: dltC (NCTC11323_00557).
Pyruvate <=> Mercaptopyruvate. Mercaptopyruvate + Thioredoxin <=> Hydrogen sulfide + Pyruvate + Thioredoxin disulfide (R03105, EC 2.8.1.2). Catalysed by thiosulfate/3-mercaptopyruvate sulfurtransferase: cysA1 (NCTC11323_01216).
3-Sulfinylpyruvate <=> 3-Sulfino-L-alanine. 3-Sulfino-L-alanine + 2-Oxoglutarate <=> 3-Sulfinylpyruvate + L-Glutamate (R02619, EC 2.6.1.1). Catalysed by aspartate aminotransferase: patA.
L-Cysteine + [Enzyme]-cysteine <=> [Enzyme]-S-sulfanylcysteine. [Enzyme]-cysteine + L-Cysteine <=> [Enzyme]-S-sulfanylcysteine + L-Alanine (R07460, EC 2.8.1.7). Catalysed by cysteine desulfurase: iscS_2 (NCTC11323_00829), nifS (NCTC11323_01057).
Mercaptopyruvate <=> L-Cysteine. L-Cysteine + 2-Oxoglutarate <=> Mercaptopyruvate + Glutamate (R00896, EC 2.6.1.1). Catalysed by aspartate aminotransferase: patA.
Phosphoenolpyruvate <=> Pyruvate. Nucleoside triphosphate + Pyruvate <=> NDP + Phosphoenolpyruvate (R02320, EC 2.7.1.40). Catalysed by pyruvate kinase: pyk_1, pyk_2.
2-Oxoglutarate <=> Succinyl-CoA. 2-Oxoglutarate + CoA + NAD+ <=> Succinyl-CoA + CO2 + NADH + H+ (R08549, EC 1.2.1.105). Catalysed by dihydrolipoyl dehydrogenase: NCTC11323_01401.
2-Hydroxy-6-oxoocta-2,4,7-trienoate <=> 3-Vinylcatechol. 3-Vinylcatechol + Oxygen <=> 2-Hydroxy-6-oxoocta-2,4,7-trienoate (R05404, EC 1.13.11.2). Catalysed by catechol 2,3-dioxygenase: catE.
(S)-Methylmalonate semialdehyde <=> Methylmalonate. (S)-Methylmalonate semialdehyde + NAD+ + H2O <=> Methylmalonate + NADH + H+ (R03869, EC 1.2.1.3). Catalysed by aldehyde dehydrogenase (NAD+): aldA_1.
2-Phenylacetamide <=> Phenylacetic acid. 2-Phenylacetamide + H2O <=> Phenylacetic acid + Ammonia (R02540, EC 3.5.1.4). Catalysed by amidase: gatA_1 (NCTC11323_00329).
D-Ribulose 5-phosphate <=> D-Ribitol 5-phosphate. D-Ribitol 5-phosphate + NADP+ <=> D-Ribulose 5-phosphate + NADPH + H+ (R01525, EC 1.1.1.405). Catalysed by ribitol-5-phosphate 2-dehydrogenase (NADP+): idnD (NCTC11323_00090).
GTP <=> Guanosine 3'-diphosphate 5'-triphosphate. ATP + GTP <=> AMP + Guanosine 3'-diphosphate 5'-triphosphate (R00429, EC 2.7.6.5). Catalysed by GTP diphosphokinase / guanosine-3',5'-bis(diphosphate) 3'-diphosphatase: relA (NCTC11323_00568); GTP pyrophosphokinase: ywaC (NCTC11323_00120).
Guanosine 3',5'-bis(diphosphate) <=> GDP. Guanosine 3',5'-bis(diphosphate) + H2O <=> GDP + Diphosphate (R00336, EC 3.1.7.2). Catalysed by GTP diphosphokinase / guanosine-3',5'-bis(diphosphate) 3'-diphosphatase: relA.
GDP <=> GTP. GTP + Pyruvate <=> GDP + Phosphoenolpyruvate (R00430, EC 2.7.1.40). Catalysed by pyruvate kinase: pyk_1, pyk_2.
Guanine <=> GMP. GMP + Diphosphate <=> Guanine + 5-Phospho-alpha-D-ribose 1-diphosphate (R01229, EC 2.4.2.22, 2.4.2.8). Catalysed by hypoxanthine phosphoribosyltransferase: hpt (NCTC11323_01640); xanthine phosphoribosyltransferase: xpt (NCTC11323_01483).
Xanthine <=> Xanthosine 5'-phosphate. Xanthosine 5'-phosphate + Diphosphate <=> Xanthine + 5-Phospho-alpha-D-ribose 1-diphosphate (R02142, EC 2.4.2.22, 2.4.2.8). Catalysed by hypoxanthine phosphoribosyltransferase: hpt; xanthine phosphoribosyltransferase: xpt.
Xanthosine <=> Xanthine. Xanthosine + Orthophosphate <=> Xanthine + alpha-D-Ribose 1-phosphate (R02297, EC 2.4.2.1). Catalysed by purine-nucleoside phosphorylase: punA; purine-nucleoside phosphorylase: deoD.
dGTP <=> dGMP. dGTP + H2O <=> dGMP + Diphosphate (R01855, EC 3.6.1.-). Catalysed by XTP/dITP diphosphohydrolase: NCTC11323_00880.
Deoxyguanosine <=> Guanine. Deoxyguanosine + Orthophosphate <=> Guanine + 2-Deoxy-D-ribose 1-phosphate (R01969, EC 2.4.2.1). Catalysed by purine-nucleoside phosphorylase: punA; purine-nucleoside phosphorylase: deoD.
GTP <=> dGTP. GTP + Formate <=> dGTP + CO2 + H2O (R11633, EC 1.1.98.6). Catalysed by ribonucleoside-triphosphate reductase (formate): nrdD (NCTC11323_00121).
Dihydrofolate <=> Folate. Dihydrofolate + NAD+ <=> Folate + NADH + H+ (R02235, EC 1.5.1.3). Catalysed by dihydrofolate reductase: folA.
Folate <=> Tetrahydrofolate. Tetrahydrofolate + 2 NAD+ <=> Folate + 2 NADH + 2 H+ (R00937, EC 1.5.1.3). Catalysed by dihydrofolate reductase: folA.
Folinic acid <=> 5,10-Methenyltetrahydrofolate. ATP + Folinic acid + H+ <=> ADP + Orthophosphate + 5,10-Methenyltetrahydrofolate (R02301, EC 6.3.3.2). Catalysed by 5-formyltetrahydrofolate cyclo-ligase: yqgN (NCTC11323_01493).
Tetrahydrofolate <=> 10-Formyltetrahydrofolate. L-Methionyl-tRNA + 10-Formyltetrahydrofolate <=> Tetrahydrofolate + N-Formylmethionyl-tRNA (R03940, EC 2.1.2.9). Catalysed by methionyl-tRNA formyltransferase: fmt (NCTC11323_00909).
Tetrahydrofolate <=> 5,10-Methenyltetrahydrofolate. 5'-Phosphoribosylglycinamide + 5,10-Methenyltetrahydrofolate + H2O <=> 5'-Phosphoribosyl-N-formylglycinamide + Tetrahydrofolate (R04326, EC 2.1.2.2). Catalysed by phosphoribosylglycinamide formyltransferase 1: purN.
Folate <=> Tetrahydrofolate. Tetrahydrofolate + 2 NADP+ <=> Folate + 2 NADPH + 2 H+ (R00940, EC 1.5.1.3). Catalysed by dihydrofolate reductase: folA.
Dihydrofolate <=> Folate. Dihydrofolate + NADP+ <=> Folate + NADPH + H+ (R02236, EC 1.5.1.3). Catalysed by dihydrofolate reductase: folA.
L-Methionine <=> Methanethiol. O-Acetyl-L-homoserine + Methanethiol <=> L-Methionine + Acetate (R00651, EC 2.5.1.49). Catalysed by O-acetylhomoserine (thiol)-lyase: mccB (NCTC11323_00486).
Thiosulfate <=> Sulfite. Thiosulfate + Cyanide ion <=> Sulfite + Thiocyanate (R01931, EC 2.8.1.1). Catalysed by thiosulfate/3-mercaptopyruvate sulfurtransferase: cysA1.
P1,P4-Bis(5'-adenosyl)tetraphosphate <=> ADP. P1,P4-Bis(5'-adenosyl)tetraphosphate + H2O <=> 2 ADP (R00125, EC 3.6.1.41). Catalysed by bis(5'-nucleosyl)-tetraphosphatase (symmetrical): yqfB (NCTC11323_00403).
Adenosine <=> Adenine. Adenosine + Orthophosphate <=> Adenine + alpha-D-Ribose 1-phosphate (R01561, EC 2.4.2.1). Catalysed by purine-nucleoside phosphorylase: punA; purine-nucleoside phosphorylase: deoD; purine-nucleoside/S-methyl-5'-thioadenosine phosphorylase / adenosine deaminase: NCTC11323_00103.
AMP <=> Adenine. AMP + Diphosphate <=> Adenine + 5-Phospho-alpha-D-ribose 1-diphosphate (R00190, EC 2.4.2.7). Catalysed by adenine phosphoribosyltransferase: apt (NCTC11323_00895).
dATP <=> dADP. dATP + Pyruvate <=> dADP + Phosphoenolpyruvate (R01138, EC 2.7.1.40). Catalysed by pyruvate kinase: pyk_1, pyk_2.
dADP <=> dAMP. ATP + dAMP <=> ADP + dADP (R01547, EC 2.7.4.3). Catalysed by adenylate kinase: adk.
Deoxyadenosine <=> Adenine. Deoxyadenosine + Orthophosphate <=> Adenine + 2-Deoxy-D-ribose 1-phosphate (R02557, EC 2.4.2.1). Catalysed by purine-nucleoside phosphorylase: punA; purine-nucleoside phosphorylase: deoD.
ATP <=> dATP. ATP + Formate <=> dATP + CO2 + H2O (R11634, EC 1.1.98.6). Catalysed by ribonucleoside-triphosphate reductase (formate): nrdD.
L-Methionine <=> L-Methionine S-oxide. L-Methionine + Thioredoxin disulfide + H2O <=> L-Methionine S-oxide + Thioredoxin (R02025, EC 1.8.4.14). Catalysed by L-methionine (R)-S-oxide reductase: msrC (NCTC11323_00958).
1-(5'-Phosphoribosyl)-5-amino-4-imidazolecarboxamide <=> 5-Amino-4-imidazolecarboxyamide. 1-(5'-Phosphoribosyl)-5-amino-4-imidazolecarboxamide + Diphosphate <=> 5-Amino-4-imidazolecarboxyamide + 5-Phospho-alpha-D-ribose 1-diphosphate (R04378, EC 2.4.2.7). Catalysed by adenine phosphoribosyltransferase: apt.
Hypoxanthine <=> Deoxyinosine. Deoxyinosine + Orthophosphate <=> Hypoxanthine + 2-Deoxy-D-ribose 1-phosphate (R02748, EC 2.4.2.1). Catalysed by purine-nucleoside phosphorylase: punA; purine-nucleoside phosphorylase: deoD.
IMP <=> Hypoxanthine. IMP + Diphosphate <=> Hypoxanthine + 5-Phospho-alpha-D-ribose 1-diphosphate (R01132, EC 2.4.2.8). Catalysed by hypoxanthine phosphoribosyltransferase: hpt.
Dimethylallyl diphosphate <=> tRNA containing 6-isopentenyladenosine. Dimethylallyl diphosphate + tRNA adenine <=> Diphosphate + tRNA containing 6-isopentenyladenosine (R01122, EC 2.5.1.75). Catalysed by tRNA dimethylallyltransferase: miaA (NCTC11323_00416).
2-Oxobutanoate <=> Propanoyl-CoA. 2-Oxobutanoate + CoA <=> Propanoyl-CoA + Formate (R06987, EC 2.3.1.54). Catalysed by formate C-acetyltransferase: pflB.
D-Fructose <=> D-Fructose 6-phosphate. ATP + D-Fructose <=> ADP + D-Fructose 6-phosphate (R00760, EC 2.7.1.4). Catalysed by fructokinase: ydjH (NCTC11323_00336).
D-Fructose 1-phosphate <=> Glycerone phosphate. D-Fructose 1-phosphate <=> Glycerone phosphate + D-Glyceraldehyde (R02568, EC 4.1.2.13). Catalysed by fructose-bisphosphate aldolase, class II: fba.
D-Fructose 1-phosphate <=> D-Fructose 1,6-bisphosphate. ATP + D-Fructose 1-phosphate <=> ADP + D-Fructose 1,6-bisphosphate (R13203, EC 2.7.1.56). Catalysed by 1-phosphofructokinase: lacC (NCTC11323_00028).
D-Mannose <=> D-Mannose 6-phosphate. Protein N(pi)-phospho-L-histidine + D-Mannose <=> Protein histidine + D-Mannose 6-phosphate (R02630, EC 2.7.1.191). Catalysed by mannose PTS system EIIAB component: manX (NCTC11323_01432); mannose PTS system EIIC component: manY (NCTC11323_01431); mannose PTS system EIID component: manZ (NCTC11323_01430).
D-Fructose <=> D-Fructose 1-phosphate. Protein N(pi)-phospho-L-histidine + D-Fructose <=> Protein histidine + D-Fructose 1-phosphate (R03232, EC 2.7.1.202). Catalysed by fructose PTS system EIIBC or EIIC component: fruA (NCTC11323_00029).
alpha-D-Glucose 6-phosphate <=> alpha-D-Glucose. Protein N(pi)-phospho-L-histidine + D-Glucose <=> Protein histidine + alpha-D-Glucose 6-phosphate (R02738, EC 2.7.1.199). Catalysed by sugar PTS system EIIA component: crr (NCTC11323_00583).
Cytidine <=> Cytosine. Cytidine + Orthophosphate <=> Cytosine + alpha-D-Ribose 1-phosphate (R02296, EC 2.4.2.2). Catalysed by pyrimidine-nucleoside phosphorylase: pdp.
CMP <=> Cytidine. ATP + Cytidine <=> ADP + CMP (R00513, EC 2.7.1.48). Catalysed by uridine kinase: udk (NCTC11323_01416).
CMP <=> Cytidine. UTP + Cytidine <=> UDP + CMP (R00516). Catalysed by uridine kinase: udk.
CMP <=> Cytidine. GTP + Cytidine <=> GDP + CMP (R00517, EC 2.7.1.48). Catalysed by uridine kinase: udk.
CMP <=> Cytidine. dATP + Cytidine <=> dADP + CMP (R01548). Catalysed by uridine kinase: udk.
CMP <=> Cytidine. dGTP + Cytidine <=> dGDP + CMP (R02091). Catalysed by uridine kinase: udk.
CMP <=> Cytidine. dCTP + Cytidine <=> dCDP + CMP (R02371). Catalysed by uridine kinase: udk.
CMP <=> Cytidine. dUTP + Cytidine <=> dUDP + CMP (R02372). Catalysed by uridine kinase: udk.
CDP <=> CMP. ATP + CMP <=> ADP + CDP (R00512, EC 2.7.4.25). Catalysed by CMP/dCMP kinase: cmk (NCTC11323_00826).
dUDP <=> dUMP. ATP + dUMP <=> ADP + dUDP (R02098, EC 2.7.4.9). Catalysed by dTMP kinase: tmk.
dUMP <=> dCMP. dCMP + H2O <=> dUMP + Ammonia (R01663, EC 3.5.4.12). Catalysed by dCMP deaminase: NCTC11323_01054.
dUTP <=> UTP. UTP + Formate <=> dUTP + CO2 + H2O (R11635, EC 1.1.98.6). Catalysed by ribonucleoside-triphosphate reductase (formate): nrdD.
CTP <=> dCTP. CTP + Formate <=> dCTP + CO2 + H2O (R11636, EC 1.1.98.6). Catalysed by ribonucleoside-triphosphate reductase (formate): nrdD.
5-Aminopentanoate <=> D-Proline (R02825, EC 1.21.4.1). Catalysed by D-proline reductase (dithiol) PrdA: prdA_1 (NCTC11323_00111); D-proline reductase (dithiol) PrdB: prdB_1 (NCTC11323_00113).
L-Serine <=> Dehydroalanine. L-Serine <=> Dehydroalanine + H2O (R00590, EC 4.3.1.17). Catalysed by L-serine dehydratase: sdhB, sdhA.
L-Serine <=> 5,10-Methylenetetrahydromethanopterin. L-Serine + 5,6,7,8-Tetrahydromethanopterin <=> 5,10-Methylenetetrahydromethanopterin + Glycine + H2O (R09099, EC 2.1.2.1). Catalysed by glycine hydroxymethyltransferase: glyA.
Hydroxyproline <=> L-1-Pyrroline-3-hydroxy-5-carboxylate. Hydroxyproline + NAD+ <=> L-1-Pyrroline-3-hydroxy-5-carboxylate + NADH + H+ (R03291, EC 1.5.1.2). Catalysed by pyrroline-5-carboxylate reductase: proC.
Hydroxyproline <=> L-1-Pyrroline-3-hydroxy-5-carboxylate. Hydroxyproline + NADP+ <=> L-1-Pyrroline-3-hydroxy-5-carboxylate + NADPH + H+ (R03293, EC 1.5.1.2). Catalysed by pyrroline-5-carboxylate reductase: proC.
L-Proline <=> D-Proline (R01255, EC 5.1.1.4). Catalysed by proline racemase: NCTC11323_00117.
